One subsystem of KBase model GCF_001307195.1, a genome-scale metabolic model of Acinetobacter equi: 12 reactions and 7 genes.
The model file names no subsystems; reactions are grouped by the subsystem or pathway that their identifiers have in BiGG, VMH, KEGG or MetaCyc, so a group may be only a fragment of its pathway.

reaction | equation | compartment | EC | gene rule | PMID
dimethyallyl diphosphate:NADP+ oxidoreductase | NADPH + H+ + 1-Hydroxy-2-methyl-2-butenyl 4-diphosphate -> H2O + NADP + DMAPP | cytosol | 1.17.1.2 | AOY20_RS05345 | -
Dimethylallyl-diphosphate:isopentenyl-diphosphate | Isopentenyldiphosphate + DMAPP -> PPi + H+ + Geranyldiphosphate | cytosol | 2.5.1.1 | AOY20_RS00405 | -
Geranyl-diphosphate:isopentenyl-diphosphate geranyltrans-transferase | Isopentenyldiphosphate + Geranyldiphosphate -> PPi + H+ + Farnesyldiphosphate | cytosol | 2.5.1.10 | AOY20_RS00405 | -
Undecaprenyl diphosphate synthase | 8 Isopentenyldiphosphate + Farnesyldiphosphate <-> 8 PPi + 8 H+ + Bactoprenyl diphosphate | cytosol | 2.5.1.31 | AOY20_RS12195 | -
(2E,6E)-farnesyl-diphosphate:isopentenyl-diphosphate farnesyltranstransferase (adding 3 isopentenyl units) | 3 Isopentenyldiphosphate + Farnesyldiphosphate -> 3 PPi + 3 H+ + all-trans-Hexaprenyl diphosphate | cytosol | 2.5.1.83 | - | -
1-Deoxy-D-xylulose-5-phosphate isomeroreductase | NADP + 2-C-methyl-D-erythritol4-phosphate <-> NADPH + H+ + 1-deoxy-D-xylulose5-phosphate | cytosol | 1.1.1.267 | AOY20_RS12185 | -
1-hydroxy-2-methyl-2-(E)-butenyl 4-diphosphate reductase (dmpp) | NADH + H+ + 1-Hydroxy-2-methyl-2-butenyl 4-diphosphate -> H2O + NAD + DMAPP | cytosol | 1.17.1.2 | AOY20_RS05345 | -
isopentenyl-diphosphate:NAD+ oxidoreductase | NADH + H+ + 1-Hydroxy-2-methyl-2-butenyl 4-diphosphate -> H2O + NAD + Isopentenyldiphosphate | cytosol | 1.17.1.2 | AOY20_RS05345 | -
CTP: 2-C-Methyl-D-erythritol 4-phosphate cytidylyltransferase | CTP + 2-C-methyl-D-erythritol4-phosphate <-> PPi + 4--cytidine5-diphospho-2-C-methyl-D-erythritol | cytosol | 2.7.7.60 | AOY20_RS11915 | -
ATP:4-(Cytidine 5'-diphospho)-2-C-methyl-D-erythritol 2-phosphotransferase | ATP + 4--cytidine5-diphospho-2-C-methyl-D-erythritol <-> ADP + H+ + 2-phospho-4--cytidine5-diphospho-2-C-methyl-D-erythritol | cytosol | 2.7.1.148 | AOY20_RS07520 | -
2-Phospho-4-(cytidine 5'-diphospho)-2-C-methyl-D-erythritol CMP-lyase (cyclizing) | 2-phospho-4--cytidine5-diphospho-2-C-methyl-D-erythritol <-> CMP + 2-C-methyl-D-erythritol2-4-cyclodiphosphate | cytosol | 4.6.1.12 | AOY20_RS10440 | -
isopentenyl-diphosphate:NAD(P)+ oxidoreductase | NADPH + H+ + 1-Hydroxy-2-methyl-2-butenyl 4-diphosphate -> H2O + NADP + Isopentenyldiphosphate | cytosol | 1.17.1.2 | AOY20_RS05345 | -

Subsystem: Terpenoid backbone biosynthesis